One subsystem of Path2Models BMID000000140902, a genome-scale metabolic model of Halorhabdus utahensis (strain DSM 12940 / JCM 11049 / AX-2): 4 reactions and 5 genes.
The model assigns no subsystems; reactions are grouped by the KEGG pathway of their KEGG reaction, so a group may be only a fragment of its pathway. Arrows are two-way because the pipeline did not curate directions.

- CoA + acetoacetyl-CoA(4-) <-> 2 acetyl-CoA(4-) in the intracellular. Acetyl-CoA:acetyl-CoA C-acetyltransferase (EC 2.3.1.16, 2.3.1.9), encoded by HUTA_RS02940.
- H(+) + acetoacetyl-CoA(4-) + NADPH <-> (S)-3-hydroxybutanoyl-CoA(4-) + NADP(+) in the intracellular. (S)-3-Hydroxybutanoyl-CoA:NADP+ oxidoreductase (EC 1.1.1.157, 1.1.1.35), encoded by HUTA_RS02215.
- H2O + crotonoyl-CoA(4-) <-> (S)-3-hydroxybutanoyl-CoA(4-) in the intracellular. (S)-3-Hydroxybutanoyl-CoA hydro-lyase (EC 4.2.1.-, 4.2.1.116, 4.2.1.17, 4.2.1.55), encoded by MetaCyc_GH3V_298_MONOMER or MetaCyc_GH3V_2929_MONOMER.
- H(+) + 2-(carboxylatomethyl)-5-oxo-2,5-dihydro-2-furoate(2-) <-> CO(2) + 5-oxo-4,5-dihydro-2-furylacetate in the intracellular. 4-Carboxymuconolactone carboxy-lyase (EC 4.1.1.44), encoded by MetaCyc_GH3V_864_MONOMER.

Genes: HUTA_RS02940, HUTA_RS02215, MetaCyc_GH3V_298_MONOMER, MetaCyc_GH3V_2929_MONOMER, MetaCyc_GH3V_864_MONOMER

Subsystem: Benzoate degradation